Pseudomonas_SEED_model (Devlin-Moyer/macaw): Glycine, serine and threonine metabolism
Organism: Pseudomonas putida KT2440
31 reactions and 64 genes.
The model file names no subsystems; reactions are grouped by the subsystem or pathway that their identifiers have in BiGG, VMH, KEGG or MetaCyc, so a group may be only a fragment of its pathway.

1. ATP:L-aspartate 4-phosphotransferase, EC 2.7.2.4
   ATP + L-Aspartate <=> ADP + 4-Phospho-L-aspartate  (cytosol_0)
   Genes: PP_4473 or PP_5289

2. L-Aspartate-4-semialdehyde:NADP+ oxidoreductase (phosphorylating), EC 1.2.1.11
   NADPH + H+ + 4-Phospho-L-aspartate => NADP + Phosphate + L-Aspartate4-semialdehyde  (cytosol_0)
   Genes: (PP_1989 or PP_1147) or (PP_1147 or PP_1989)

3. L-Homoserine:NAD+ oxidoreductase, EC 1.1.1.3
   NAD + L-Homoserine <=> NADH + H+ + L-Aspartate4-semialdehyde  (cytosol_0)
   Genes: (PP_0664 or PP_1470) or (PP_0664 or PP_1470)

4. L-Homoserine:NADP+ oxidoreductase, EC 1.1.1.3
   NADP + L-Homoserine <=> NADPH + H+ + L-Aspartate4-semialdehyde  (cytosol_0)
   Genes: (PP_0664 or PP_1470) or (PP_0664 or PP_1470)

5. ATP:(R)-glycerate 3-phosphotransferase, EC 2.7.1.31
   ATP + Glycerate <=> ADP + H+ + 3-Phosphoglycerate  (cytosol_0)
   Genes: PP_4300 or (PP_1212 or PP_3134 or PP_2381 or PP_3178) or PP_5357

6. 3-Phospho-D-glycerate:NAD+ 2-oxidoreductase, EC 1.1.1.95
   NAD + 3-Phosphoglycerate <=> NADH + H+ + 3-Phosphonooxypyruvate  (cytosol_0)
   Genes: PP_5155 or PP_2533 or PP_4316 or PP_4589 or PP_3225

7. 3-Phosphoserine:2-oxoglutarate aminotransferase, EC 2.6.1.52
   2-Oxoglutarate + phosphoserine <=> L-Glutamate + 3-Phosphonooxypyruvate  (cytosol_0)
   Genes: PP_1768

8. Aminoacetone:oxygen oxidoreductase(deaminating)(flavin-containing), EC 1.4.3.21, 1.4.3.4
   H2O + O2 + Aminoacetone => NH3 + H2O2 + 2-Oxopropanal  (cytosol_0)
   Genes: PP_4155

9. D-Glycerate:NADP+ 2-oxidoreductase, EC 1.1.1.79, 1.1.1.81
   NADP + Glycerate <=> NADPH + H+ + Hydroxypyruvate  (cytosol_0)
   Genes: (PP_1707 or PP_1261) or (PP_1261 or PP_1707)

10. D Glycerate NAD plus 2 oxidoreductase, EC 1.1.1.26, 1.1.1.29, 1.1.1.81
   NAD + Glycerate <=> NADH + H+ + Hydroxypyruvate  (cytosol_0)
   Genes: (PP_1261 or PP_1707) or PP_1261 or PP_0762 or (PP_1707 or PP_1261)

11. ATP:L-homoserine O-phosphotransferase, EC 2.7.1.39
   ATP + L-Homoserine <=> ADP + H+ + O-Phospho-L-homoserine  (cytosol_0)
   Genes: PP_0121

12. O phospho L homoserine phosphate lyase adding waterL threonine forming, EC 4.2.3.1, 4.2.99.2
   H2O + O-Phospho-L-homoserine => Phosphate + L-Threonine  (cytosol_0)
   Genes: PP_0662 or PP_1471

13. L threonine ammonia lyase 2 oxobutanoate forming, EC 4.3.1.19
   L-Threonine => NH3 + 2-Oxobutyrate  (cytosol_0)
   Genes: PP_5149 or PP_3446

14. L threonine acetaldehyde lyase glycine forming, EC 4.1.2.5
   L-Threonine <=> Glycine + Acetaldehyde  (cytosol_0)
   Genes: PP_0321

15. 5,10-Methylenetetrahydrofolate:glycine hydroxymethyltransferase, EC 2.1.2.1
   H2O + Glycine + 5-10-Methylenetetrahydrofolate <=> L-Serine + Tetrahydrofolate  (cytosol_0)
   Genes: PP_0671 or PP_0322

16. L-serine ammonia-lyase, EC 4.2.1.13, 4.3.1.17, 4.3.1.19
   L-Serine => NH3 + Pyruvate  (cytosol_0)
   Genes: (PP_0297 or PP_3144 or PP_0987) and (PP_0987 or PP_3144 or PP_0297)

17. serine racemase, EC 5.1.1.10, 5.1.1.18
   L-Serine <=> D-Serine  (cytosol_0)
   Genes: PP_3722

18. L serine hydro lyase adding 1 C indol 3 ylglycerol 3 phosphate L tryptophan and glyceraldehyde 3 phosphate forming, EC 4.2.1.20
   L-Serine + Indoleglycerol phosphate => H2O + L-Tryptophan + Glyceraldehyde3-phosphate  (cytosol_0)
   Genes: (PP_0083 and PP_0082) or (PP_3322 or PP_2913)

19. S aminomethyldihydrolipoylprotein 6S tetrahydrofolate aminomethyltransferase ammonia forming, EC 2.1.2.10
   Tetrahydrofolate + S-Aminomethyldihydrolipoylprotein => NH3 + 5-10-Methylenetetrahydrofolate + Dihydrolipolprotein  (cytosol_0)
   Genes: ((PP_5193 or PP_0989) and (PP_5194 or PP_0986)) or PP_1664

20. dihydrolipoylprotein:NAD+ oxidoreductase, EC 1.8.1.4
   NAD + Dihydrolipolprotein <=> NADH + H+ + Lipoylprotein  (cytosol_0)
   Genes: PP_5366 or ((PP_5192 or PP_0988) and (PP_5193 or PP_0989)) or unknown genes and (PP_0989 or PP_5193))

21. glycine lipoylprotein oxidoreductase decarboxylating and acceptor aminomethylating, EC 1.4.4.2
   Glycine + H+ + Lipoylprotein => CO2 + S-Aminomethyldihydrolipoylprotein  (cytosol_0)
   Genes: PP_5192 or PP_0988

22. glycine oxygen oxidoreductase deaminating, EC 1.4.3.19, 1.4.3.2, 1.4.3.3
   H2O + O2 + Glycine => NH3 + H2O2 + Glyoxalate  (cytosol_0)
   Genes: PP_0612

23. L-Arginine:glycine amidinotransferase, EC 2.1.4.1
   Glycine + L-Arginine <=> Ornithine + Glycocyamine  (cytosol_0)
   Genes: PP_2168

24. O phospho L serine phosphohydrolase, EC 3.1.3.3
   H2O + phosphoserine => Phosphate + L-Serine  (cytosol_0)
   Genes: PP_5130 or PP_4909 or PP_5147 or PP_1721

25. rxn12191, EC 1.1.1.-, 1.1.1.1
   NADP + Choline <=> NADPH + H+ + Betaine aldehyde  (cytosol_0)
   Genes: PP_2650 or PP_2049 or PP_4760 or PP_2426 or PP_2682 or PP_3839

26. p-cumic alcohol:NAD+ oxidoreductase, EC 1.2.1.8
   H2O + NAD + Betaine aldehyde => NADH + 2 H+ + BET  (cytosol_0)
   Genes: PP_5063

27. p-Cumic alcohol:NADP+ oxidoreductase, EC 1.2.1.8
   H2O + NADP + Betaine aldehyde => NADPH + 2 H+ + BET  (cytosol_0)
   Genes: PP_5063

28. choline dehydrogenase, EC 1.1.1.1
   NAD + Choline <=> NADH + H+ + Betaine aldehyde  (cytosol_0)
   Genes: PP_5064 or (PP_2650 or PP_2049 or PP_2682 or PP_3839 or PP_4760 or PP_2426)

29. L cystathionine cysteine lyase deaminating 2 oxobutanoate forming, EC 4.4.1.1
   H2O + Cystathionine => NH3 + L-Cysteine + 2-Oxobutyrate  (cytosol_0)
   Genes: PP_4594

30. Creatine amidinohydrolase, EC 3.5.3.3
   H2O + Creatine <=> Urea + Sarcosine  (cytosol_0)
   Genes: PP_4523

31. Sarcosine:oxygen oxidoreductase (demethylating), EC 1.5.3.1
   H2O + O2 + Sarcosine => H2O2 + Glycine + Formaldehyde  (cytosol_0)
   Genes: PP_0323 and PP_0325